palmitoleate biosynthesis I (from (5Z)-dodec-5-enoate) in Pseudomonas putida KT2440
Subsystem of Generated from BioCyc Pathway/Genome Database (SystemsBioinformatics/pub-data), a genome-scale metabolic model of Pseudomonas putida KT2440. It holds 8 reactions and 10 genes.
The model file names no subsystems; reactions are grouped by the subsystem or pathway that their identifiers have in BiGG, VMH, KEGG or MetaCyc, so a group may be only a fragment of its pathway.

1. RXN-10654, EC 2.3.1.41, 2.3.1.179
   a malonyl-[acp] + a (5Z)-dodec-5-enoyl-[acp] + H+ → a (7Z)-3-oxotetradec-7-enoyl-[acp] + a soluble [acyl-carrier protein] + CO2  (CCO-CYTOSOL)
   Genes: (PP_1916) or (PP_3303) or (PP_4175)
   Note: BIOCYC: RXN-10654

2. RXN-10655, EC 1.1.1.100
   a (7Z)-3-oxotetradec-7-enoyl-[acp] + NADPH + H+ → a (3R,7Z)-3-hydroxytetradec-7-enoyl-[acp] + NADP+  (CCO-CYTOSOL)
   Genes: (PP_0581) or (PP_2175) or (PP_2503) or (PP_2783) or (PP_1914)
   Note: BIOCYC: RXN-10655

3. RXN-10656, EC 4.2.1.59
   a (3R,7Z)-3-hydroxytetradec-7-enoyl-[acp] → a (2E,7Z)-tetradeca-2,7-dienoyl-[acp] + H2O  (CCO-CYTOSOL)
   Genes: (PP_1602) or (PP_4174)
   Note: BIOCYC: RXN-10656

4. RXN-10657, EC 1.3.1.9
   a (2E,7Z)-tetradeca-2,7-dienoyl-[acp] + NADH + H+ → a (7Z)-tetradec-7-enoyl-[acp] + NAD+  (CCO-CYTOSOL)
   Note: BIOCYC: RXN-10657

5. RXN-10658, EC 2.3.1.41, 2.3.1.179
   a malonyl-[acp] + a (7Z)-tetradec-7-enoyl-[acp] + H+ → a (9Z)-3-oxohexadec-9-enoyl-[acp] + a soluble [acyl-carrier protein] + CO2  (CCO-CYTOSOL)
   Genes: (PP_1916) or (PP_3303) or (PP_4175)
   Note: BIOCYC: RXN-10658

6. RXN-10659, EC 1.1.1.100
   a (9Z)-3-oxohexadec-9-enoyl-[acp] + NADPH + H+ → a (3R,9Z)-3-hydroxyhexadec-9-enoyl-[acp] + NADP+  (CCO-CYTOSOL)
   Genes: (PP_1914) or (PP_2783) or (PP_2503) or (PP_2175) or (PP_0581)
   Note: BIOCYC: RXN-10659

7. RXN-10660, EC 4.2.1.59
   a (3R,9Z)-3-hydroxyhexadec-9-enoyl-[acp] → a (2E,9Z)-hexadeca-2,9-dienoyl-[acp] + H2O  (CCO-CYTOSOL)
   Genes: (PP_1602) or (PP_4174)
   Note: BIOCYC: RXN-10660

8. RXN-10661, EC 1.3.1.9
   a (2E,9Z)-hexadeca-2,9-dienoyl-[acp] + NADH + H+ → a palmitoleoyl-[acp] + NAD+  (CCO-CYTOSOL)
   Note: BIOCYC: RXN-10661

Genes: PP_1916, PP_3303, PP_4175, PP_1602, PP_4174, PP_0581, PP_2175, PP_2503, PP_2783, PP_1914